De Novo Triacylglycerol Biosynthesis TG(15:0/16:0/14:1(9Z)) (SMP0151446, PW153115)

Organism: Bos taurus
Category: Metabolite Pathway / Metabolic
Propagated by homology from SMP0016981

Summary
A triglyceride (TG, triacylglycerol, TAG, or triacylglyceride) is an ester derived from glycerol and three fatty acids. Triglycerides are the main constituents of body fat in humans and other animals, as well as vegetable fat. They are also present in the blood to enable the bidirectional transference of adipose fat and blood glucose from the liver, and are a major component of human skin oils. (Wikipedia) De novo biosynthesis of triglycerides is also known as the phosphatidic acid pathway, and it is mainly associated with the liver and adipose tissue. All membrane-localized enzymes are coloured dark green in the image. First, dihydroxyacetone phosphate (or glycerone phosphate) from glycolysis is used by the cytosolic enzyme glycerol-3-phosphate dehydrogenase [NAD(+)] to synthesize sn-glycerol 3-phosphate. Second, the mitochondrial outer membrane enzyme glycerol-3-phosphate acyltransferase esterifies an acyl-group to the sn-1 position of sn-glycerol 3-phosphate to form 1-acyl-sn-glycerol 3-phosphate (lysophosphatidic acid or LPA). The next three steps are localized to the endoplasmic reticulum membrane. The enzyme 1-acyl-sn-glycerol-3-phosphate acyltransferase converts LPA into phosphatidic acid (1,2-diacyl-sn-glycerol 3-phosphate) by esterifying an acyl-group to the sn-2 position of the glycerol backbone. Next, magnesium-dependent phosphatidate phosphatase catalyzes the conversion of phosphatidic acid into diacylglycerol. Last, the enzyme diacylglycerol O-acyltransferase synthesizes triacylglycerol from diacylglycerol and a fatty acyl-CoA.

Proteins
Glycerol-3-phosphate dehydrogenase [NAD(+)], cytoplasmic (GPD1, Q5EA88)

Metabolites
Coenzyme A; DG(15:0/16:0/0:0); Dihydroxyacetone phosphate; Glycerol 3-phosphate; Hydrogen Ion; LysoPA(15:0/0:0); Myristoleoyl-CoA; NAD; NADH; PA(15:0/16:0); Pentadecanoyl-CoA; Phosphate; TG(15:0/16:0/14:1(9Z)); Water

Reactions among these elements
1. PA(15:0/16:0) + Water => DG(15:0/16:0/0:0) + Phosphate; catalysed by Phosphatidate phosphatase
2. DG(15:0/16:0/0:0) + Myristoleoyl-CoA => TG(15:0/16:0/14:1(9Z)) + Coenzyme A; catalysed by Diacylglycerol O-acyltransferase
3. Dihydroxyacetone phosphate + NADH => Glycerol 3-phosphate + NAD; catalysed by Glycerol-3-phosphate dehydrogenase [NAD(+)], cytoplasmic (GPD1)
4. Pentadecanoyl-CoA + Glycerol 3-phosphate => Coenzyme A + LysoPA(15:0/0:0); catalysed by Glycerol-3-phosphate acyltransferase (GNPAT), glycerol-3-phosphate acyltransferase

References
PMID 16305752, PMID 16276094, PMID 11860120, PMID 19393038, PMID 11827942, PMID 12077321